GCF_964239495.1 (pascalaldo/bigg_models_data): Transport, ABC system
Organism: an organism or community that the file does not name
7 reactions and 2 genes.
The model file names no subsystems; reactions are grouped by the subsystem or pathway that their identifiers have in BiGG, VMH, KEGG or MetaCyc, so a group may be only a fragment of its pathway.

1. L Alaninylglutamate  LalaLglu  transport via ABC system  periplasm
   L-alanine-L-glutamate [periplasm] + ATP [cytosol] + H2O [cytosol] → L-alanine-L-glutamate [cytosol] + ADP [cytosol] + H+ [cytosol] + Phosphate [cytosol]
   Genes: CLOINNGCF_964239495_15600 or (CLOINNGCF_964239495_15600 and CLOINNGCF_964239495_15605)

2. Beta alanyl L alanine transport via ABC system  periplasm
   ATP [cytosol] + Beta alanylL alanine [periplasm] + H2O [cytosol] → ADP [cytosol] + Beta alanylL alanine [cytosol] + H+ [cytosol] + Phosphate [cytosol]
   Genes: CLOINNGCF_964239495_15600 or (CLOINNGCF_964239495_15600 and CLOINNGCF_964239495_15605)

3. Beta alanyl beta alanine transport via ABC system  periplasm
   ATP [cytosol] + Beta alanyl beta alanine [periplasm] + H2O [cytosol] → ADP [cytosol] + Beta alanyl beta alanine [cytosol] + H+ [cytosol] + Phosphate [cytosol]
   Genes: CLOINNGCF_964239495_15600 or (CLOINNGCF_964239495_15600 and CLOINNGCF_964239495_15605)

4. Beta alanyl L glycine transport via ABC system  periplasm
   ATP [cytosol] + Beta alanylL glycine [periplasm] + H2O [cytosol] → ADP [cytosol] + Beta alanylL glycine [cytosol] + H+ [cytosol] + Phosphate [cytosol]
   Genes: CLOINNGCF_964239495_15600 or (CLOINNGCF_964239495_15600 and CLOINNGCF_964239495_15605)

5. Beta alanyl L leucine transport via ABC system  periplasm
   ATP [cytosol] + Beta alanylL leucine [periplasm] + H2O [cytosol] → ADP [cytosol] + Beta alanylL leucine [cytosol] + H+ [cytosol] + Phosphate [cytosol]
   Genes: CLOINNGCF_964239495_15600 or (CLOINNGCF_964239495_15600 and CLOINNGCF_964239495_15605)

6. Beta alanyl L alanine transport via ABC system  periplasm
   ATP [cytosol] + Beta Alaninamide [periplasm] + H2O [cytosol] → ADP [cytosol] + Beta Alaninamide [cytosol] + H+ [cytosol] + Phosphate [cytosol]
   Genes: CLOINNGCF_964239495_15600 or (CLOINNGCF_964239495_15600 and CLOINNGCF_964239495_15605)

7. Carnosine transport via ABC system  periplasm
   ATP [cytosol] + L-Carnosine [periplasm] + H2O [cytosol] → ADP [cytosol] + L-Carnosine [cytosol] + H+ [cytosol] + Phosphate [cytosol]
   Genes: CLOINNGCF_964239495_15600 or (CLOINNGCF_964239495_15600 and CLOINNGCF_964239495_15605)

Genes: CLOINNGCF_964239495_15600, CLOINNGCF_964239495_15605